Pyrimidine metabolism in Rhodobacter sphaeroides (strain ATCC 17023 / 2.4.1 / NCIB 8253 / DSM 158)
Subsystem of Path2Models BMID000000140612, a genome-scale metabolic model of Rhodobacter sphaeroides (strain ATCC 17023 / 2.4.1 / NCIB 8253 / DSM 158). It holds 67 reactions and 79 genes.
The model assigns no subsystems; reactions are grouped by the KEGG pathway of their KEGG reaction, so a group may be only a fragment of its pathway. Arrows are two-way because the pipeline did not curate directions.

1. ATP:UMP phosphotransferase, EC 2.7.4.14, 2.7.4.22, 2.7.4.25, 2.7.4.4
   UDP + ADP <-> ATP + UMP(2-)  (intracellular)
   Genes: RSP_2705 or RSP_3591 or MetaCyc_GJAS_1322_MONOMER or MetaCyc_GJAS_3720_MONOMER

2. UMP:diphosphate phospho-alpha-D-ribosyltransferase, EC 2.4.2.9
   uracil + 5-phosphoribosyl diphosphate <-> diphosphate(3-) + UMP(2-)  (intracellular)
   Genes: RSP_1598 or MetaCyc_GJAS_183_MONOMER

3. Orotidine-5'-phosphate:diphosphate phospho-alpha-D-ribosyl-transferase, EC 2.4.2.10
   orotate + 5-phosphoribosyl diphosphate <-> diphosphate(3-) + orotidine 5'-phosphate(3-)  (intracellular)
   Genes: RSP_1929 or MetaCyc_GJAS_526_MONOMER

4. orotidine-5'-phosphate carboxy-lyase (UMP-forming), EC 4.1.1.23
   H(+) + orotidine 5'-phosphate(3-) <-> CO(2) + UMP(2-)  (intracellular)
   Genes: RSP_1404 or MetaCyc_GJAS_3086_MONOMER

5. N-Carbamoyl-beta-alanine amidohydrolase, EC 3.5.1.6
   2 H(+) + H2O + N-carbamoyl-beta-alaninate <-> CO(2) + beta-alanine zwitterion + NH4(+)  (intracellular)
   Genes: RSP_0184 or RSP_1455 or MetaCyc_GJAS_34_MONOMER or MetaCyc_GJAS_1836_MONOMER

6. 3-Ureidoisobutyrate amidohydrolase, EC 3.5.1.6
   2 H(+) + 3-ureido-isobutyrate + H2O <-> CO(2) + NH4(+) + 3-aminoisobutyric acid  (intracellular)
   Genes: RSP_0184 or RSP_1455

7. CTP aminohydrolase, EC 3.5.4.13
   H(+) + H2O + CTP(3-) <-> UTP (3-) + NH4(+)  (intracellular)
   Genes: RSP_2609

8. UTP:ammonia ligase (ADP-forming), EC 6.3.4.2
   2 H(+) + CTP(3-) + ADP + phosphate <-> UTP (3-) + NH4(+) + ATP  (intracellular)
   Genes: RSP_0368

9. Cytidine aminohydrolase, EC 3.5.4.5
   H(+) + H2O + cytidine <-> NH4(+) + uridine  (intracellular)
   Genes: RSP_1594 or RSP_2267 or MetaCyc_GJAS_179_MONOMER

10. Cytosine aminohydrolase, EC 3.5.4.1
   H(+) + H2O + cytosine <-> NH4(+) + uracil  (intracellular)
   Genes: RSP_0341 or MetaCyc_GJAS_2000_MONOMER

11. dCTP aminohydrolase, EC 3.5.4.13, 3.5.4.14
   H(+) + H2O + dCTP(3-) <-> NH4(+) + dUTP(3-)  (intracellular)
   Genes: RSP_2609 or MetaCyc_GJAS_1226_MONOMER

12. dUTP nucleotidohydrolase, EC 3.6.1.19, 3.6.1.23
   H2O + dUTP(3-) <-> H(+) + diphosphate(3-) + dUMP  (intracellular)
   Genes: RSP_0598 or RSP_1222 or MetaCyc_GJAS_2259_MONOMER

13. ATP:dUMP phosphotransferase, EC 2.7.4.14, 2.7.4.22, 2.7.4.25, 2.7.4.4, 2.7.4.9, 2.7.4.-
   dUDP + ADP <-> dUMP + ATP  (intracellular)
   Genes: RSP_0551

14. 5,10-Methylenetetrahydrofolate:dUMP C-methyltransferase, EC 2.1.1.45
   (6R)-5,10-methylenetetrahydrofolate + dUMP <-> dTMP + dihydrofolate(2-)  (intracellular)
   Genes: RSP_0390 or MetaCyc_GJAS_2050_MONOMER

15. ATP:dTMP phosphotransferase, EC 2.7.4.12, 2.7.4.9
   dTDP + ADP <-> dTMP + ATP  (intracellular)
   Genes: RSP_0551 or MetaCyc_GJAS_2210_MONOMER

16. Thymidylate 5'-phosphohydrolase, EC 3.1.3.35, 3.1.3.5
   H2O + dTMP <-> thymidine + phosphate  (intracellular)
   Genes: RSP_0955 or RSP_2545

17. thymidine:phosphate deoxy-alpha-D-ribosyltransferase, EC 2.4.2.2, 2.4.2.4
   thymidine + phosphate <-> thymine + 2-deoxy-alpha-D-ribose 1-phosphate(2-)  (intracellular)
   Genes: RSP_1595 or MetaCyc_GJAS_180_MONOMER

18. deoxyuridine:orthophosphate 2-deoxy-D-ribosyltransferase, EC 2.4.2.1, 2.4.2.2, 2.4.2.23, 2.4.2.4
   2'-deoxyuridine + phosphate <-> uracil + 2-deoxy-alpha-D-ribose 1-phosphate(2-)  (intracellular)
   Genes: RSP_2207 or RSP_1595

19. uracil hydro-lyase (adding D-ribose 5-phosphate;pseudouridine-5'-phosphate-forming), EC 3.2.-.-, 4.2.1.70
   H2O + pseudouridine 5'-phosphate(2-) <-> uracil + D-ribose 5-phosphate  (intracellular)
   Genes: RSP_2858 or MetaCyc_GJAS_876_MONOMER or MetaCyc_GJAS_2789_MONOMER

20. 5,6-Dihydrouracil:NADP+ oxidoreductase, EC 1.3.1.1, 1.3.1.2
   H(+) + uracil + NADPH <-> NADP(+) + 5,6-dihydrouracil  (intracellular)
   Genes: MetaCyc_GJAS_1839_MONOMER

21. 5,6-Dihydrouracil amidohydrolase, EC 3.5.2.2
   H2O + 5,6-dihydrouracil <-> H(+) + N-carbamoyl-beta-alaninate  (intracellular)
   Genes: RSP_0183 or RSP_3462 or MetaCyc_GJAS_3592_MONOMER or MetaCyc_GJAS_1835_MONOMER

22. 5,6-Dihydrouracil:NAD+ oxidoreductase, EC 1.3.1.1
   H(+) + NADH(2-) + uracil <-> 5,6-dihydrouracil + NAD(+)  (intracellular)
   Genes: MetaCyc_GJAS_1839_MONOMER

23. (S)-dihydroorotate:NAD+ oxidoreductase, EC 1.3.1.14, 1.3.3.2, 1.3.99.11
   H(+) + NADH(2-) + orotate <-> (S)-dihydroorotate + NAD(+)  (intracellular)
   Genes: RSP_0957 or MetaCyc_GJAS_2634_MONOMER

24. (S)-dihydroorotate amidohydrolase, EC 3.5.2.3
   H2O + (S)-dihydroorotate <-> H(+) + N-carbamoyl-L-aspartate(2-)  (intracellular)
   Genes: RSP_1003 or RSP_1930 or MetaCyc_GJAS_527_MONOMER or MetaCyc_GJAS_2681_MONOMER

25. carbamoyl-phosphate:L-aspartate carbamoyltransferase, EC 2.1.3.2
   H(+) + N-carbamoyl-L-aspartate(2-) + phosphate <-> carbamoyl phosphate(2-) + L-aspartate(1-)  (intracellular)
   Genes: RSP_1002 or MetaCyc_GJAS_2680_MONOMER

26. hydrogen-carbonate:L-glutamine amido-ligase (ADP-forming, carbamate-phosphorylating), EC 6.3.5.5
   H2O + 2 ATP + L-glutamine zwitterion + bicarbonate <-> 2 H(+) + carbamoyl phosphate(2-) + 2 ADP + L-glutamate + phosphate  (intracellular)
   Genes: RSP_0818 or RSP_1874 or MetaCyc_GJAS_469_MONOMER or MetaCyc_GJAS_2488_MONOMER

27. UTP:L-glutamine amido-ligase (ADP-forming), EC 6.3.4.2
   2 H(+) + CTP(3-) + ADP + L-glutamate + phosphate <-> UTP (3-) + H2O + ATP + L-glutamine zwitterion  (intracellular)
   Genes: RSP_0368 or MetaCyc_GJAS_2028_MONOMER

28. UTP:RNA uridylyltransferase, EC 2.7.7.48, 2.7.7.52, 2.7.7.6
   diphosphate(3-) + A 3'-phosphopolynucleotide <-> UTP (3-) + A 3'-phosphopolynucleotide  (intracellular)
   Genes: RSP_1669 or RSP_1699 or RSP_1712 or RSP_1739

29. polyribonucleotide:phosphate uridylyltransferase, EC 2.7.7.8
   UDP + A 3'-phosphopolynucleotide <-> A 3'-phosphopolynucleotide + phosphate  (intracellular)
   Genes: RSP_1112

30. CTP:RNA cytidylyltransferase (DNA-directed), EC 2.7.7.48, 2.7.7.6
   A 3'-phosphopolynucleotide + CTP(3-) <-> diphosphate(3-) + A 3'-phosphopolynucleotide  (intracellular)
   Genes: RSP_1669 or RSP_1699 or RSP_1712 or RSP_1739

31. polyribonucleotide:phosphate cytidylyltransferase, EC 2.7.7.8
   CDP + A 3'-phosphopolynucleotide <-> A 3'-phosphopolynucleotide + phosphate  (intracellular)
   Genes: RSP_1112

32. Deoxycytidine triphosphate:DNA deoxynucleotidyltransferase (DNA-directed), EC 2.7.7.7
   diphosphate(3-) + DNA <-> dCTP(3-) + DNA  (intracellular)
   Genes: RSP_0572 or RSP_0674 or RSP_0710 or RSP_0838 or RSP_1028 or RSP_1236 or RSP_1343 or RSP_2898 or RSP_3553

33. ATP:dCDP phosphotransferase, EC 2.7.4.6
   H(+) + ATP + dCDP <-> dCTP(3-) + ADP  (intracellular)
   Genes: RSP_2894 or MetaCyc_GJAS_1521_MONOMER

34. deoxythymidine triphosphate:DNA deoxynucleotidyltransferase (DNA-directed), EC 2.7.7.7
   diphosphate(3-) + DNA <-> dTTP(3-) + DNA  (intracellular)
   Genes: RSP_0572 or RSP_0674 or RSP_0710 or RSP_0838 or RSP_1028 or RSP_1236 or RSP_1343 or RSP_2898 or RSP_3553

35. ATP:dTDP phosphotransferase, EC 2.7.4.6
   H(+) + dTDP + ATP <-> dTTP(3-) + ADP  (intracellular)
   Genes: RSP_2894 or MetaCyc_GJAS_1521_MONOMER

36. Uridine triphosphate pyrophosphohydrolase, EC 3.1.3.31, 3.1.4.1, 3.6.1.19, 3.6.1.23, 3.6.1.8, 3.6.1.9
   H(+) + diphosphate(3-) + UMP(2-) <-> UTP (3-) + H2O  (intracellular)
   Genes: RSP_2912 or RSP_1222

37. ATP:UDP phosphotransferase, EC 2.7.4.6
   H(+) + UDP + ATP <-> UTP (3-) + ADP  (intracellular)
   Genes: RSP_2894 or MetaCyc_GJAS_1521_MONOMER

38. CTP diphosphohydrolase (diphosphate-forming), EC 3.6.1.-, 3.6.1.19, 3.6.1.8
   H2O + CTP(3-) <-> H(+) + diphosphate(3-) + CMP  (intracellular)
   Genes: RSP_2912

39. (S)-dihydroorotate:fumarate oxidoreductase, EC 1.3.98.1
   orotate + succinate(2-) <-> (S)-dihydroorotate + fumarate(2-)  (intracellular)
   Genes: RSP_0957 or MetaCyc_GJAS_2634_MONOMER

40. (S)-dihydroorotate:quinone oxidoreductase, EC 1.3.5.2
   orotate + a quinol <-> a quinone + (S)-dihydroorotate  (intracellular)
   Genes: RSP_0957

41. 5,6-Dihydrothymine:NAD+ oxidoreductase, EC 1.3.1.1
   H(+) + NADH(2-) + thymine <-> 5,6-dihydrothymine + NAD(+)  (intracellular)
   Genes: MetaCyc_GJAS_1839_MONOMER

42. 5,6-Dihydrothymine amidohydrolase, EC 3.5.2.2
   H2O + 5,6-dihydrothymine <-> H(+) + 3-ureido-isobutyrate  (intracellular)
   Genes: RSP_0183 or RSP_3462 or MetaCyc_GJAS_3592_MONOMER or MetaCyc_GJAS_1835_MONOMER

43. 5,6-Dihydrothymine:NADP+ oxidoreductase, EC 1.3.1.2
   H(+) + thymine + NADPH <-> NADP(+) + 5,6-dihydrothymine  (intracellular)
   Genes: MetaCyc_GJAS_1839_MONOMER

44. NADPH:oxidized-thioredoxin oxidoreductase, EC 1.6.4.5, 1.8.1.9
   H(+) + thioredoxin disulfide + NADPH <-> thioredoxin + NADP(+)  (intracellular)
   Genes: RSP_1576 or MetaCyc_GJAS_160_MONOMER

45. 2'-Deoxyuridine 5'-diphosphate:oxidized-thioredoxin 2'-oxidoreductase, EC 1.17.4.1
   thioredoxin + UDP <-> thioredoxin disulfide + H2O + dUDP  (intracellular)
   Genes: RSP_2495 or RSP_3547 or MetaCyc_GJAS_3674_MONOMER

46. ATP:dUDP phosphotransferase, EC 2.7.4.6
   H(+) + ATP + dUDP <-> dUTP(3-) + ADP  (intracellular)
   Genes: RSP_2894

47. 2'-Deoxycytidine diphosphate:oxidized-thioredoxin 2'-oxidoreductase, EC 1.17.4.1
   thioredoxin + CDP <-> thioredoxin disulfide + H2O + dCDP  (intracellular)
   Genes: RSP_2495 or RSP_3547 or MetaCyc_GJAS_1117_MONOMER

48. ATP:dCMP phosphotransferase, EC 2.7.4.14, 2.7.4.25, 2.7.4.-
   dCDP + ADP <-> dCMP(2-) + ATP  (intracellular)
   Genes: RSP_3591 or MetaCyc_GJAS_3720_MONOMER

49. 2'-Deoxycytidine 5'-monophosphate phosphohydrolase, EC 3.1.3.-, 3.1.3.5
   H2O + dCMP(2-) <-> 2'-deoxycytidine + phosphate  (intracellular)
   Genes: RSP_0955 or RSP_2545

50. Deoxycytidine aminohydrolase, EC 3.5.4.14, 3.5.4.5
   H(+) + H2O + 2'-deoxycytidine <-> NH4(+) + 2'-deoxyuridine  (intracellular)
   Genes: RSP_1594 or RSP_2267

51. 5-Methylcytosine aminohydrolase, EC 3.5.4.1
   H(+) + H2O + 5-methylcytosine <-> NH4(+) + thymine  (intracellular)
   Genes: RSP_0341

52. dCDP nucleotidohydrolase, EC 3.6.1.12, 3.6.1.15, 3.6.1.19, 3.6.1.6, 3.6.1.9
   H2O + dCDP <-> H(+) + dCMP(2-) + phosphate  (intracellular)
   Genes: RSP_3591

53. Uridine:phosphate alpha-D-ribosyltransferase, EC 2.4.2.2, 2.4.2.3
   uridine + phosphate <-> uracil + alpha-D-ribose 1-phosphate(2-)  (intracellular)

54. ATP:thymidine 5'-phosphotransferase, EC 2.7.1.21
   H(+) + dTMP + ADP <-> ATP + thymidine  (intracellular)

55. Uridine 5'-monophosphate phosphohydrolase, EC 3.1.3.1, 3.1.3.2, 3.1.3.25, 3.1.3.31, 3.1.3.5, 3.1.4.16
   H2O + UMP(2-) <-> uridine + phosphate  (intracellular)
   Genes: RSP_0955 or RSP_2545

56. ATP:uridine 5'-phosphotransferase, EC 2.7.1.48
   H(+) + ADP + UMP(2-) <-> uridine + ATP  (intracellular)

57. GTP:uridine 5'-phosphotransferase, EC 2.7.1.48
   H(+) + uridine + GTP <-> H(+) + GDP(2-) + UMP(2-)  (intracellular)

58. GTP:cytidine 5'-phosphotransferase, EC 2.7.1.-, 2.7.1.48
   H(+) + cytidine + GTP <-> H(+) + GDP(2-) + CMP  (intracellular)

59. UDP-glucose glucophosphohydrolase, EC 3.6.1.45, 3.6.1.8, 3.6.1.9
   H2O + UDP-D-glucose(2-) <-> 2 H(+) + UMP(2-) + alpha-D-glucose 1-phosphate(2-)  (intracellular)
   Genes: RSP_2912

60. Cytidine-5'-monophosphate phosphohydrolase, EC 3.1.3.1, 3.1.3.2, 3.1.3.5
   H2O + CMP <-> cytidine + phosphate  (intracellular)
   Genes: RSP_0955 or RSP_2545

61. ATP:cytidine 5'-phosphotransferase, EC 2.7.1.-, 2.7.1.48, 2.7.1.76
   H(+) + CMP + ADP <-> ATP + cytidine  (intracellular)

62. 2',3'-Cyclic UMP 3'-nucleotidohydrolase, EC 3.1.4.16
   H2O + 2',3'-cyclic UMP <-> H(+) + 3'-UMP  (intracellular)
   Genes: RSP_0709

63. 2',3'-Cyclic CMP 3'-nucleotidohydrolase, EC 3.1.4.16
   H2O + 2',3'-cyclic CMP <-> H(+) + 3'-CMP  (intracellular)
   Genes: RSP_0709

64. ATP:pseudouridine 5'-phosphotransferase, EC 2.7.1.83
   H(+) + pseudouridine 5'-phosphate(2-) + ADP <-> ATP + pseudouridine  (intracellular)

65. ATP:CDP phosphotransferase, EC 2.7.4.3, 2.7.4.6
   H(+) + CDP + ATP <-> CTP(3-) + ADP  (intracellular)
   Genes: RSP_2894 or MetaCyc_GJAS_1521_MONOMER

66. CTP phosphohydrolase, EC 3.1.3.2, 3.1.3.8, 3.1.4.16, 3.1.4.37, 3.6.1.15, 3.6.1.28, 3.6.1.3, 3.6.1.5, 3.6.1.6, 3.6.1.9, 3.6.3.44, 3.6.4.1, 3.6.4.12, 3.6.4.13, 3.6.4.2, 3.6.4.8, 3.6.4.9
   H2O + CTP(3-) <-> H(+) + CDP + phosphate  (intracellular)

67. ATP:CMP phosphotransferase, EC 2.7.4.14, 2.7.4.25, 2.7.4.3
   CDP + ADP <-> ATP + CMP  (intracellular)
   Genes: RSP_3591 or MetaCyc_GJAS_3720_MONOMER